1777880.0 (lanl/friendlyNets): Nicotinate and nicotinamide metabolism
Organism: Streptococcus sp. DD12
13 reactions and 10 genes.
The model file names no subsystems; reactions are grouped by the subsystem or pathway that their identifiers have in BiGG, VMH, KEGG or MetaCyc, so a group may be only a fragment of its pathway.

reaction | equation | compartment | EC | gene rule | PMID
ATP:NAD+ 2'-phosphotransferase | ATP + NAD => NADP + ADP + H+ | cytosol | 2.7.1.23 | WP_066914749.1 | -
Nicotinate D-ribonucleotide phosphohydrolase | Nicotinate ribonucleotide + H2O => Nicotinate D-ribonucleoside + Phosphate | cytosol | 3.1.3.5 | WP_066916154.1 | -
Nicotinate D-ribonucleoside:orthophosphate ribosyltransferase | Phosphate + Nicotinate D-ribonucleoside <=> H+ + Niacin + Ribose 1-phosphate | cytosol | 2.4.2.1 | WP_066913859.1 or WP_066913864.1 | -
nicotinic acid mononucleotide pyrophosphorylase | H2O + ATP + PRPP + Niacin => ADP + Phosphate + PPi + H+ + Nicotinate ribonucleotide | cytosol | 2.4.2.11, 6.3.4.21 | WP_066916311.1 | -
Nicotinamide-D-ribonucleotide amidohydrolase | H2O + Nicotinamide ribonucleotide <=> NH3 + Nicotinate ribonucleotide | cytosol | 3.5.1.42 | WP_066916047.1 | -
ATP:nicotinamide-nucleotide adenylyltransferase | ATP + Nicotinate ribonucleotide <=> Deamido-NAD + PPi | cytosol | 2.7.7.1, 2.7.7.18 | WP_066914268.1 | -
deamido-NAD+:ammonia ligase (AMP-forming) | ATP + NH3 + Deamido-NAD => NAD + PPi + AMP + 2 H+ | cytosol | 6.3.1.5, 6.3.5.1 | WP_066916313.1 | -
Nicotinate D-ribonucleotide:diphosphate phosphoribosyltransferase | PPi + Nicotinate ribonucleotide <=> PRPP + Niacin | cytosol | 2.4.2.11 | WP_066916311.1 | -
N-Ribosylnicotinamide:orthophosphate ribosyltransferase | Phosphate + N-Ribosylnicotinamide <=> H+ + Nicotinamide + Ribose 1-phosphate | cytosol | 2.4.2.1 | WP_066913859.1 or WP_066913864.1 or WP_066913859.1 | -
Nicotinamide amidohydrolase | Nicotinamide + H2O => Niacin + NH3 | cytosol | 3.5.1.19, 3.5.1.4 | WP_066913823.1 | -
Nicotinamide ribonucleotide phosphohydrolase | H2O + Nicotinamide ribonucleotide => N-Ribosylnicotinamide + Phosphate | cytosol | 3.1.3.5 | WP_066916154.1 | -
ATP:N-ribosylnicotinamide 5'-phosphotransferase | ATP + N-Ribosylnicotinamide => ADP + H+ + Nicotinamide ribonucleotide | cytosol | 2.7.1.22 | WP_066915029.1 | -
ATP:nicotinamide-nucleotide adenylyltransferase | ATP + Nicotinamide ribonucleotide => NAD + PPi | cytosol | 2.7.7.1, 2.7.7.18 | WP_066914268.1 or WP_066915029.1 | -